AGORA2 Escherichia coli KTE166: Glycerophospholipid metabolism (part 2 of 2)
Organism: Escherichia coli KTE166
203 reactions and 71 genes.

- Glycerol 3-phosphate + H+ + fa1coa,Iso-C14:0 CoA Isotetradecanoyl-CoA → 1-isotetradecanoyl-sn-glycerol 3-phosphate (12-methyl-tridecanoyl, iso-C14) + CoA in the cytosol. isotetradecanoyl-glycerol-3-phosphate O-acyltransferase (EC 2.3.1.15), encoded by (WKI_RS01870 or WP_001272796.1) or (WKI_RS06855 and WKI_RS16550).
- 1-isotetradecanoyl-sn-glycerol 3-phosphate (12-methyl-tridecanoyl, iso-C14) + fa1coa,Iso-C14:0 CoA Isotetradecanoyl-CoA → CoA + H+ + 1,2-diisotetradecanoyl-sn-glycerol 3-phosphate (12-methyl-tridecanoyl, iso-C14) in the cytosol. isotetradecanoyl-1-acylglycerol-3-phosphate O-acyltransferase (EC 2.3.1.51), encoded by WP_000965712.1 or WKI_RS07090.
- CTP + H+ + 1,2-diisotetradecanoyl-sn-glycerol 3-phosphate (12-methyl-tridecanoyl, iso-C14) → CDP-1,2-diisotetradecanoylglycerol (12-methyl-tridecanoyl, iso-C14) + Diphosphate in the cytosol. isotetradecanoyl-phosphatidate cytidylyltransferase (EC 2.7.7.41), encoded by WP_000922446.1 or WKI_RS14955 or WKI_RS20980.
- CDP-1,2-diisotetradecanoylglycerol (12-methyl-tridecanoyl, iso-C14) + Glycerol 3-phosphate → CMP + H+ + Phosphatidylglycerophosphate (12-methyltridecanoyl, iso-C14) in the cytosol. isotetradecanoyl-CDPdiacylglycerolsn-glycerol-3-phosphate 3-phosphatidyltransferase (EC 2.7.8.5), encoded by WKI_RS14960 or WP_001160187.1 or WKI_RS12270.
- H2O + Phosphatidylglycerophosphate (12-methyltridecanoyl, iso-C14) → Phosphatidylglycerol (12-methyltridecanoyl, iso-C14) + phosphate in the cytosol. isotetradecanoyl-Phosphatidylglycerophosphate phosphohydrolase (EC 3.1.3.27), encoded by (WKI_RS19990 or WP_000154044.1) or (WKI_RS15735 or WP_001256538.1).
- CDP-1,2-diisotetradecanoylglycerol (12-methyl-tridecanoyl, iso-C14) + L-serine → CMP + H+ + Phosphatidylserine (12-methyl-tridecanoyl, iso-C14) in the cytosol. isotetradecanoyl-CDPdiacylglycerol-serine O-phosphatidyltransferase (EC 2.7.8.8), encoded by WKI_RS09195.
- H+ + Phosphatidylserine (12-methyl-tridecanoyl, iso-C14) → CO2 + Phosphatidylethanolamine (12-methyl-tridecanoyl, iso-C14) in the cytosol. isotetradecanoyl-phosphatidylserine decarboxylase (EC 4.1.1.65), encoded by WKI_RS01265.
- Glycerol 3-phosphate + H+ + fa3coa,Iso-C15:0 CoA Isopentadecanoyl-CoA → 1-isopentadecanoyl-sn-glycerol 3-phosphate (13-methyl-tetradecanoyl, iso-C15) + CoA in the cytosol. isopentadecanoyl-glycerol-3-phosphate O-acyltransferase (EC 2.3.1.15), encoded by (WKI_RS01870 or WP_001272796.1) or (WKI_RS06855 and WKI_RS16550).
- 1-isopentadecanoyl-sn-glycerol 3-phosphate (13-methyl-tetradecanoyl, iso-C15) + fa3coa,Iso-C15:0 CoA Isopentadecanoyl-CoA → CoA + H+ + 1,2-diisopentadecanoyl-sn-glycerol 3-phosphate (13-methyl-tetradecanoyl, iso-C15) in the cytosol. isopentadecanoyl-1-acylglycerol-3-phosphate O-acyltransferase (EC 2.3.1.51), encoded by WP_000965712.1 or WKI_RS07090.
- CTP + H+ + 1,2-diisopentadecanoyl-sn-glycerol 3-phosphate (13-methyl-tetradecanoyl, iso-C15) → CDP-1,2-diisopentadecanoylglycerol (13-methyl-tetradecanoyl, iso-C15) + Diphosphate in the cytosol. isopentadecanoyl-phosphatidate cytidylyltransferase (EC 2.7.7.41), encoded by WKI_RS14955 or WP_000922446.1 or WKI_RS20980.
- CDP-1,2-diisopentadecanoylglycerol (13-methyl-tetradecanoyl, iso-C15) + Glycerol 3-phosphate → CMP + H+ + Phosphatidylglycerophosphate (13-methyltetradecanoyl, iso-C15) in the cytosol. isopentadecanoyl-CDPdiacylglycerolsn-glycerol-3-phosphate 3-phosphatidyltransferase (EC 2.7.8.5), encoded by WKI_RS12270 or WP_001160187.1 or WKI_RS14960.
- H2O + Phosphatidylglycerophosphate (13-methyltetradecanoyl, iso-C15) → Phosphatidylglycerol (13-methyltetradecanoyl, iso-C15) + phosphate in the cytosol. isopentadecanoyl-Phosphatidylglycerophosphate phosphohydrolase (EC 3.1.3.27), encoded by (WKI_RS19990 or WP_000154044.1) or (WP_001256538.1 or WKI_RS15735).
- CDP-1,2-diisopentadecanoylglycerol (13-methyl-tetradecanoyl, iso-C15) + L-serine → CMP + H+ + Phosphatidylserine (13-methyl-tetradecanoyl, iso-C15) in the cytosol. isopentadecanoyl-CDPdiacylglycerol-serine O-phosphatidyltransferase (EC 2.7.8.8), encoded by WKI_RS09195.
- H+ + Phosphatidylserine (13-methyl-tetradecanoyl, iso-C15) → CO2 + Phosphatidylethanolamine (13-methyl-tetradecanoyl, iso-C15) in the cytosol. isopentadecanoyl-phosphatidylserine decarboxylase (EC 4.1.1.65), encoded by WKI_RS01265.
- Glycerol 3-phosphate + H+ + fa6coa,Iso-C16:0 CoA Isohexadecanoyl-CoA → 1-isohexadecanoyl-sn-glycerol 3-phosphate (14-methyl-pentadecanoyl, iso-C16) + CoA in the cytosol. isohexadecanoyl-glycerol-3-phosphate O-acyltransferase (EC 2.3.1.15), encoded by (WP_001272796.1 or WKI_RS01870) or (WKI_RS16550 and WKI_RS06855).
- 1-isohexadecanoyl-sn-glycerol 3-phosphate (14-methyl-pentadecanoyl, iso-C16) + fa6coa,Iso-C16:0 CoA Isohexadecanoyl-CoA → CoA + H+ + 1,2-diisohexadecanoyl-sn-glycerol 3-phosphate (14-methyl-pentadecanoyl, iso-C16) in the cytosol. isohexadecanoyl-1-acylglycerol-3-phosphate O-acyltransferase (EC 2.3.1.51), encoded by WKI_RS07090 or WP_000965712.1.
- CTP + H+ + 1,2-diisohexadecanoyl-sn-glycerol 3-phosphate (14-methyl-pentadecanoyl, iso-C16) → CDP-1,2-diisohexadecanoylglycerol (14-methyl-pentadecanoyl, iso-C16) + Diphosphate in the cytosol. isohexadecanoyl-phosphatidate cytidylyltransferase (EC 2.7.7.41), encoded by WP_000922446.1 or WKI_RS14955 or WKI_RS20980.
- CDP-1,2-diisohexadecanoylglycerol (14-methyl-pentadecanoyl, iso-C16) + Glycerol 3-phosphate → CMP + H+ + Phosphatidylglycerophosphate (14-methylpentadecanoyl, iso-C16) in the cytosol. isohexadecanoyl-CDPdiacylglycerolsn-glycerol-3-phosphate 3-phosphatidyltransferase (EC 2.7.8.5), encoded by WP_001160187.1 or WKI_RS12270 or WKI_RS14960.
- H2O + Phosphatidylglycerophosphate (14-methylpentadecanoyl, iso-C16) → Phosphatidylglycerol (14-methylpentadecanoyl, iso-C16) + phosphate in the cytosol. isohexadecanoyl-Phosphatidylglycerophosphate phosphohydrolase (EC 3.1.3.27), encoded by (WKI_RS19990 or WP_000154044.1) or (WP_001256538.1 or WKI_RS15735).
- CDP-1,2-diisohexadecanoylglycerol (14-methyl-pentadecanoyl, iso-C16) + L-serine → CMP + H+ + Phosphatidylserine (14-methyl-pentadecanoyl, iso-C16) in the cytosol. isohexadecanoyl-CDPdiacylglycerol-serine O-phosphatidyltransferase (EC 2.7.8.8), encoded by WKI_RS09195.
- H+ + Phosphatidylserine (14-methyl-pentadecanoyl, iso-C16) → CO2 + Phosphatidylethanolamine (14-methyl-pentadecanoyl, iso-C16) in the cytosol. isohexadecanoyl-phosphatidylserine decarboxylase (EC 4.1.1.65), encoded by WKI_RS01265.
- Glycerol 3-phosphate + fa11coa, Iso-C17:0 CoA Isoheptadecanoyl-CoA → 1-isoheptadecanoyl-sn-glycerol 3-phosphate (15-methyl-hexadecanoyl, iso-C17) + CoA in the cytosol. isoheptadecanoyl-glycerol-3-phosphate O-acyltransferase (EC 2.3.1.15), encoded by (WKI_RS01870 or WP_001272796.1) or (WKI_RS16550 and WKI_RS06855).
- 1-isoheptadecanoyl-sn-glycerol 3-phosphate (15-methyl-hexadecanoyl, iso-C17) + fa11coa, Iso-C17:0 CoA Isoheptadecanoyl-CoA → CoA + 1,2-diisoheptadecanoyl-sn-glycerol 3-phosphate (15-methyl-hexadecanoyl, iso-C17) in the cytosol. isoheptadecanoyl-1-acylglycerol-3-phosphate O-acyltransferase (EC 2.3.1.51), encoded by WKI_RS07090 or WP_000965712.1.
- CTP + H+ + 1,2-diisoheptadecanoyl-sn-glycerol 3-phosphate (15-methyl-hexadecanoyl, iso-C17) → CDP-1,2-diisoheptadecanoylglycerol (15-methyl-hexadecanoyl, iso-C17) + Diphosphate in the cytosol. isoheptadecanoyl-phosphatidate cytidylyltransferase (EC 2.7.7.41), encoded by WKI_RS20980 or WKI_RS14955 or WP_000922446.1.
- CDP-1,2-diisoheptadecanoylglycerol (15-methyl-hexadecanoyl, iso-C17) + Glycerol 3-phosphate → CMP + H+ + Phosphatidylglycerophosphate (15-methyl-hexadecanoyl, iso-C17) in the cytosol. isoheptadecanoyl-CDPdiacylglycerolsn-glycerol-3-phosphate 3-phosphatidyltransferase (EC 2.7.8.5), encoded by WKI_RS14960 or WKI_RS12270 or WP_001160187.1.
- H2O + Phosphatidylglycerophosphate (15-methyl-hexadecanoyl, iso-C17) → Phosphatidylglycerol (15-methyl-hexadecanoyl, iso-C17) + phosphate in the cytosol. isoheptadecanoyl-Phosphatidylglycerophosphate phosphohydrolase (EC 3.1.3.27), encoded by (WP_000154044.1 or WKI_RS19990) or (WKI_RS15735 or WP_001256538.1).
- CDP-1,2-diisoheptadecanoylglycerol (15-methyl-hexadecanoyl, iso-C17) + L-serine → CMP + H+ + Phosphatidylserine (15-methyl-hexadecanoyl, iso-C17) in the cytosol. isoheptadecanoyl-CDPdiacylglycerol-serine O-phosphatidyltransferase (EC 2.7.8.8), encoded by WKI_RS09195.
- H+ + Phosphatidylserine (15-methyl-hexadecanoyl, iso-C17) → CO2 + Phosphatidylethanolamine (15-methyl-hexadecanoyl, iso-C17) in the cytosol. isoheptadecanoyl-phosphatidylserine decarboxylase (EC 4.1.1.65), encoded by WKI_RS01265.
- Glycerol 3-phosphate + NAD+ ⇌ Dihydroxyacetone phosphate + H+ + NADH in the cytosol. Glycerol-3-Phosphate Dehydrogenase (NAD) (EC 1.1.1.94), encoded by WKI_RS04015 or WKI_RS04015.
- Dihydroxyacetone phosphate + H2O → glycerone + phosphate in the cytosol. Alkaline Phosphatase (EC 3.1.3.1), encoded by (WKI_RS20155 or WP_001356231.1) or WP_000114234.1.
- Acyl coenzyme A + Dihydroxyacetone phosphate ⇌ 1-acylglycerone 3-phosphate(2-) + CoA + H+ in the cytosol. Acyl-CoA:glycerone-phosphate O-acyltransferase, encoded by WKI_RS02060 or WP_001122789.1.
- Glycerol 3-phosphate + NADP+ → Dihydroxyacetone phosphate + H+ + NADPH in the cytosol. glycerol-3-phosphate dehydrogenase (NADP) (EC 1.1.1.94), encoded by WKI_RS04015 or WKI_RS04015.
- Glycerol 3-phosphate + Ubiquinone-8 → Dihydroxyacetone phosphate + Ubiquinol-8 in the cytosol. glycerol-3-phosphate dehydrogenase (ubiquinone-8) (EC 1.1.99.5), encoded by WP_000448153.1.
- Glycerol 3-phosphate + Menaquinone 8 → Dihydroxyacetone phosphate + Menaquinol 8 in the cytosol. glycerol-3-phosphate dehydrogenase (menaquinone-8) (EC 1.1.99.5), encoded by WKI_RS04965 or ((WP_000857257.1 or WKI_RS10785) and (WKI_RS10780 or WP_001209922.1)).
- 2-Demethylmenaquinone 8 + Glycerol 3-phosphate → 2-Demethylmenaquinol 8 + Dihydroxyacetone phosphate in the cytosol. glycerol-3-phosphate dehydrogenase (demethylmenaquinone-8) (EC 1.1.99.5), encoded by WKI_RS04965 or ((WKI_RS10780 or WP_001209922.1) and (WKI_RS10785 or WP_000857257.1)).
- FAD + Glycerol 3-phosphate → Dihydroxyacetone phosphate + FADH2 in the cytosol. glycerol 3 phosphate dehydrogenase FAD irreversible, encoded by (WP_001209922.1 or WKI_RS10780) or WKI_RS04965 or (WP_000857257.1 or WKI_RS10785) or WP_000448153.1.
- CDP-1,2-ditetradecanoylglycerol + L-serine → CMP + H+ + phosphatidylserine (ditetradecanoyl, n-C14:0) in the cytosol. Phosphatidylserine syntase (n-C14:0) (EC 2.7.8.8), encoded by WKI_RS09195.
- H+ + phosphatidylserine (ditetradecanoyl, n-C14:0) → CO2 + phosphatidylethanolamine (ditetradecanoyl, n-C14:0) in the cytosol. Phosphatidylserine decarboxylase (n-C14:0) (EC 4.1.1.65), encoded by WKI_RS01265.
- N-Acyl-L-amino acid + H2O ⇌ R total + H+ + L-2-Amino acid in the cytosol. N-Acyl-L-amino-acid amidohydrolase, encoded by WP_001277801.1.
- ATP + CoA + Pimelate → AMP + Pimeloyl-CoA + Diphosphate in the cytosol. 6-carboxyhexanoate-CoA ligase (EC 6.2.1.14), no gene assigned.
- 1,2-Diacyl-sn-glycerol (didodecanoyl, n-C12:0) + ATP → ADP + H+ + 1,2-didodecanoyl-sn-glycerol 3-phosphate in the cytosol. diacylglycerol kinase (n-C12:0) (EC 2.7.1.107), encoded by WP_000002907.1 or WKI_RS01865.
- 1,2-Diacyl-sn-glycerol (ditetradecanoyl, n-C14:0) + ATP → ADP + H+ + 1,2-ditetradecanoyl-sn-glycerol 3-phosphate in the cytosol. diacylglycerol kinase (n-C14:0) (EC 2.7.1.107), encoded by WKI_RS01865 or WP_000002907.1.
- 1,2-Diacyl-sn-glycerol (ditetradec-7-enoyl, n-C14:1) + ATP → ADP + H+ + 1,2-ditetradec-7-enoyl-sn-glycerol 3-phosphate in the cytosol. diacylglycerol kinase (n-C14:1) (EC 2.7.1.107), encoded by WKI_RS01865 or WP_000002907.1.
- 1,2-Diacyl-sn-glycerol (dihexadecanoyl, n-C16:0) + ATP → ADP + H+ + 1,2-dihexadecanoyl-sn-glycerol 3-phosphate in the cytosol. diacylglycerol kinase (n-C16:0) (EC 2.7.1.107), encoded by WKI_RS01865 or WP_000002907.1.
- 1,2-Diacyl-sn-glycerol (dihexadec-9-enoyl, n-C16:1) + ATP → ADP + H+ + 1,2-dihexadec-9-enoyl-sn-glycerol 3-phosphate in the cytosol. diacylglycerol kinase (n-C16:1) (EC 2.7.1.107), encoded by WP_000002907.1 or WKI_RS01865.
- 1,2-Diacyl-sn-glycerol (dioctadecanoyl, n-C18:0) + ATP → ADP + H+ + 1,2-dioctadecanoyl-sn-glycerol 3-phosphate in the cytosol. diacylglycerol kinase (n-C18:0) (EC 2.7.1.107), encoded by WP_000002907.1 or WKI_RS01865.
- 1,2-Diacyl-sn-glycerol (dioctadec-11-enoyl, n-C18:1) + ATP → ADP + H+ + 1,2-dioctadec-11-enoyl-sn-glycerol 3-phosphate in the cytosol. diacylglycerol kinase (n-C18:1) (EC 2.7.1.107), encoded by WP_000002907.1 or WKI_RS01865.
- (2-Aminoethyl)phosphonate + CTP + H+ → CMP-2-aminoethylphosphonate + Diphosphate in the cytosol. Ethanolamine-Phosphate Cytidylyltransferase (EC 2.7.7.14), encoded by WKI_RS18770.
- sn-Glycero-3-phosphocholine + H2O → Choline + Glycerol 3-phosphate + H+ in the cytosol. Glycerophosphodiester Phosphodiesterase (Glycerophosphocholine) (EC 3.1.4.2, 3.1.4.46), encoded by (WKI_RS04865 or WP_000779091.1 or WP_000073590.1) or WKI_RS10795.
- Choline + NADP+ ⇌ betaine aldehyde + H+ + NADPH in the cytosol. Choline dehydrogenase (NADP), encoded by WKI_RS14630 or WP_000737352.1 or WKI_RS15920 or WKI_RS04125 or WKI_RS00710 or WP_000855625.1 or WKI_RS20395.
- cholesterol + Phosphatidylcholine → lysophosphatidylcholine + cholesterol ester in the cytosol. Phosphatidylcholine:Sterol O-Acyltransferase (EC 2.3.1.43), encoded by WP_001774996.1 or WKI_RS18135 or WP_000118826.1.
- 2-Acyl-Sn-Glycero-3-Phosphocholine ⇌ lysophosphatidylcholine in the cytosol. Lysolecithin 2,3-acylmutase, encoded by WKI_RS06135 or WP_000071134.1.
- 1,2-Dianteisoheptadecanoyl-sn-glycerol + ATP → ADP + H+ + 1,2-dianteisoheptadecanoyl-sn-glycerol 3-phosphate (14-methyl-hexadecanoyl, anteiso-C17) in the cytosol. anteisoheptadecanoyl-Diacylglycerol kinase (EC 2.7.1.107), encoded by WKI_RS01865 or WP_000002907.1.
- 1,2-Dianteisopentadecanoyl-sn-glycerol + ATP → ADP + H+ + 1,2-dianteisopentadecanoyl-sn-glycerol 3-phosphate (12-methyl-tetradecanoyl, anteiso-C15) in the cytosol. anteisopentadecanoyl-Diacylglycerol kinase (EC 2.7.1.107), encoded by WP_000002907.1 or WKI_RS01865.
- 1,2-Diisoheptadecanoyl-sn-glycerol + ATP → ADP + H+ + 1,2-diisoheptadecanoyl-sn-glycerol 3-phosphate (15-methyl-hexadecanoyl, iso-C17) in the cytosol. isoheptadecanoyl-Diacylglycerol kinase (EC 2.7.1.107), encoded by WP_000002907.1 or WKI_RS01865.
- 1,2-Diisohexadecanoyl-sn-glycerol + ATP → ADP + H+ + 1,2-diisohexadecanoyl-sn-glycerol 3-phosphate (14-methyl-pentadecanoyl, iso-C16) in the cytosol. isohexadecanoyl-Diacylglycerol kinase (EC 2.7.1.107), encoded by WP_000002907.1 or WKI_RS01865.
- 1,2-Diisopentadecanoyl-sn-glycerol + ATP → ADP + H+ + 1,2-diisopentadecanoyl-sn-glycerol 3-phosphate (13-methyl-tetradecanoyl, iso-C15) in the cytosol. isopentadecanoyl-Diacylglycerol kinase (EC 2.7.1.107), encoded by WKI_RS01865 or WP_000002907.1.
- 1,2-Diisotetradecanoyl-sn-glycerol + ATP → ADP + H+ + 1,2-diisotetradecanoyl-sn-glycerol 3-phosphate (12-methyl-tridecanoyl, iso-C14) in the cytosol. isotetradecanoyl-Diacylglycerol kinase (EC 2.7.1.107), encoded by WP_000002907.1 or WKI_RS01865.
- 1-Acyl-sn-glycero-3-phosphoethanolamine (n-C12:0) + H2O → laurate + sn-Glycero-3-phosphoethanolamine + H+ in the cytosol. Lysophospholipase L1 (2-acylglycerophosphoethanolamine, n-C12:0) (EC 3.1.1.5), encoded by WP_000487654.1 or WKI_RS02965.
- sn-Glycero-3-phosphoethanolamine + H2O → Ethanolamine + Glycerol 3-phosphate + H+ in the cytosol. Glycerophosphodiester phosphodiesterase (Glycerophosphoethanolamine) (EC 3.1.4.46), encoded by (WP_000779091.1 or WKI_RS04865 or WP_000073590.1) or WKI_RS10795.
- 1-Acyl-sn-glycero-3-phosphoethanolamine (n-C14:0) + H2O → sn-Glycero-3-phosphoethanolamine + H+ + tetradecanoate (n-C14:0) in the cytosol. Lysophospholipase L1 (2-acylglycerophosphoethanolamine, n-C14:0) (EC 3.1.1.5), encoded by WKI_RS02965 or WP_000487654.1.
- 1-Acyl-sn-glycero-3-phosphoethanolamine (n-C14:1) + H2O → sn-Glycero-3-phosphoethanolamine + H+ + tetradecenoate (n-C14:1) in the cytosol. Lysophospholipase L1 (2-acylglycerophosphoethanolamine, n-C14:1) (EC 3.1.1.5), encoded by WP_000487654.1 or WKI_RS02965.
- 1-Acyl-sn-glycero-3-phosphoethanolamine (n-C16:0) + H2O → sn-Glycero-3-phosphoethanolamine + H+ + Hexadecanoate (n-C16:0) in the cytosol. Lysophospholipase L1 (2-acylglycerophosphoethanolamine, n-C16:0) (EC 3.1.1.5), encoded by WKI_RS02965 or WP_000487654.1.
- 1-Acyl-sn-glycero-3-phosphoethanolamine (n-C16:1) + H2O → sn-Glycero-3-phosphoethanolamine + H+ + Hexadecenoate (n-C16:1) in the cytosol. Lysophospholipase L1 (2-acylglycerophosphoethanolamine, n-C16:1) (EC 3.1.1.5), encoded by WP_000487654.1 or WKI_RS02965.
- 1-Acyl-sn-glycero-3-phosphoethanolamine (n-C18:0) + H2O → sn-Glycero-3-phosphoethanolamine + H+ + octadecanoate (n-C18:0) in the cytosol. Lysophospholipase L1 (2-acylglycerophosphoethanolamine, n-C18:0) (EC 3.1.1.5), encoded by WP_000487654.1 or WKI_RS02965.
- 1-Acyl-sn-glycero-3-phosphoethanolamine (n-C18:1) + H2O → sn-Glycero-3-phosphoethanolamine + H+ + octadecenoate (n-C18:1) in the cytosol. Lysophospholipase L1 (2-acylglycerophosphoethanolamine, n-C18:1) (EC 3.1.1.5), encoded by WKI_RS02965 or WP_000487654.1.
- 1-Acyl-sn-glycero-3-phosphoglycerol (n-C12:0) + H2O → laurate + Glycerophosphoglycerol + H+ in the cytosol. Lysophospholipase L1 (2-acylglycerophosphoglycerol, n-C12:0) (EC 3.1.1.5), encoded by WKI_RS02965 or WP_000487654.1.
- Glycerophosphoglycerol + H2O → Glycerol 3-phosphate + Glycerol + H+ in the cytosol. Glycerophosphodiester phosphodiesterase (Glycerophosphoglycerol) (EC 3.1.4.46), encoded by (WP_000779091.1 or WKI_RS04865 or WP_000073590.1) or WKI_RS10795.
- 1-Acyl-sn-glycero-3-phosphoglycerol (n-C14:0) + H2O → Glycerophosphoglycerol + H+ + tetradecanoate (n-C14:0) in the cytosol. Lysophospholipase L1 (2-acylglycerophosphoglycerol, n-C14:0) (EC 3.1.1.5), encoded by WP_000487654.1 or WKI_RS02965.
- 1-Acyl-sn-glycero-3-phosphoglycerol (n-C14:1) + H2O → Glycerophosphoglycerol + H+ + tetradecenoate (n-C14:1) in the cytosol. Lysophospholipase L1 (2-acylglycerophosphoglycerol, n-C14:1) (EC 3.1.1.5), encoded by WKI_RS02965 or WP_000487654.1.
- 1-Acyl-sn-glycero-3-phosphoglycerol (n-C16:0) + H2O → Glycerophosphoglycerol + H+ + Hexadecanoate (n-C16:0) in the cytosol. Lysophospholipase L1 (2-acylglycerophosphoglycerol, n-C16:0) (EC 3.1.1.5), encoded by WP_000487654.1 or WKI_RS02965.
- 1-Acyl-sn-glycero-3-phosphoglycerol (n-C16:1) + H2O → Glycerophosphoglycerol + H+ + Hexadecenoate (n-C16:1) in the cytosol. Lysophospholipase L1 (2-acylglycerophosphoglycerol, n-C16:1) (EC 3.1.1.5), encoded by WP_000487654.1 or WKI_RS02965.
- 1-Acyl-sn-glycero-3-phosphoglycerol (n-C18:0) + H2O → Glycerophosphoglycerol + H+ + octadecanoate (n-C18:0) in the cytosol. Lysophospholipase L1 (2-acylglycerophosphoglycerol, n-C18:0) (EC 3.1.1.5), encoded by WP_000487654.1 or WKI_RS02965.
- 1-Acyl-sn-glycero-3-phosphoglycerol (n-C18:1) + H2O → Glycerophosphoglycerol + H+ + octadecenoate (n-C18:1) in the cytosol. Lysophospholipase L1 (2-acylglycerophosphoglycerol, n-C18:1) (EC 3.1.1.5), encoded by WP_000487654.1 or WKI_RS02965.
- 2-dodecanoyl-sn-glycerol 3-phosphate + H2O → laurate + Glycerol 3-phosphate + 2 H+ in the cytosol. Lysophospholipase L2 (2-acylglycerophosphotidate, n-C12:0) (EC 3.1.1.5), encoded by WP_000487654.1 or WKI_RS02965.
- 2-tetradecanoyl-sn-glycerol 3-phosphate + H2O → Glycerol 3-phosphate + 2 H+ + tetradecanoate (n-C14:0) in the cytosol. Lysophospholipase L2 (2-acylglycerophosphotidate, n-C14:0) (EC 3.1.1.5), encoded by WP_000487654.1 or WKI_RS02965.
- 2-tetradec-7-enoyl-sn-glycerol 3-phosphate + H2O → Glycerol 3-phosphate + 2 H+ + tetradecenoate (n-C14:1) in the cytosol. Lysophospholipase L2 (2-acylglycerophosphotidate, n-C14:1) (EC 3.1.1.5), encoded by WKI_RS02965 or WP_000487654.1.
- 2-hexadecanoyl-sn-glycerol 3-phosphate + H2O → Glycerol 3-phosphate + 2 H+ + Hexadecanoate (n-C16:0) in the cytosol. Lysophospholipase L2 (2-acylglycerophosphotidate, n-C16:0) (EC 3.1.1.5), encoded by WP_000487654.1 or WKI_RS02965.
- 2-hexadec-9-enoyl-sn-glycerol 3-phosphate + H2O → Glycerol 3-phosphate + 2 H+ + Hexadecenoate (n-C16:1) in the cytosol. Lysophospholipase L2 (2-acylglycerophosphotidate, n-C16:1) (EC 3.1.1.5), encoded by WKI_RS02965 or WP_000487654.1.
- 2-octadecanoyl-sn-glycerol 3-phosphate + H2O → Glycerol 3-phosphate + 2 H+ + octadecanoate (n-C18:0) in the cytosol. Lysophospholipase L2 (2-acylglycerophosphotidate, n-C18:0) (EC 3.1.1.5), encoded by WP_000487654.1 or WKI_RS02965.
- 2-octadec-11-enoyl-sn-glycerol 3-phosphate + H2O → Glycerol 3-phosphate + 2 H+ + octadecenoate (n-C18:1) in the cytosol. Lysophospholipase L2 (2-acylglycerophosphotidate, n-C18:1) (EC 3.1.1.5), encoded by WP_000487654.1 or WKI_RS02965.
- 2-Acyl-sn-glycero-3-phosphoethanolamine (n-C12:0) + H2O → laurate + sn-Glycero-3-phosphoethanolamine + H+ in the cytosol. Lysophospholipase L2 (2-acylglycerophosphoethanolamine, n-C12:0) (EC 3.1.1.5), encoded by WKI_RS02965 or WP_000487654.1.
- 2-Acyl-sn-glycero-3-phosphoethanolamine (n-C14:0) + H2O → sn-Glycero-3-phosphoethanolamine + H+ + tetradecanoate (n-C14:0) in the cytosol. Lysophospholipase L2 (2-acylglycerophosphoethanolamine, n-C14:0) (EC 3.1.1.5), encoded by WP_000487654.1 or WKI_RS02965.
- 2-Acyl-sn-glycero-3-phosphoethanolamine (n-C14:1) + H2O → sn-Glycero-3-phosphoethanolamine + H+ + tetradecenoate (n-C14:1) in the cytosol. Lysophospholipase L2 (2-acylglycerophosphoethanolamine, n-C14:1) (EC 3.1.1.5), encoded by WP_000487654.1 or WKI_RS02965.
- 2-Acyl-sn-glycero-3-phosphoethanolamine (n-C16:0) + H2O → sn-Glycero-3-phosphoethanolamine + H+ + Hexadecanoate (n-C16:0) in the cytosol. Lysophospholipase L2 (2-acylglycerophosphoethanolamine, n-C16:0) (EC 3.1.1.5), encoded by WKI_RS02965 or WP_000487654.1.
- 2-Acyl-sn-glycero-3-phosphoethanolamine (n-C16:1) + H2O → sn-Glycero-3-phosphoethanolamine + H+ + Hexadecenoate (n-C16:1) in the cytosol. Lysophospholipase L2 (2-acylglycerophosphoethanolamine, n-C16:1) (EC 3.1.1.5), encoded by WP_000487654.1 or WKI_RS02965.
- 2-Acyl-sn-glycero-3-phosphoethanolamine (n-C18:0) + H2O → sn-Glycero-3-phosphoethanolamine + H+ + octadecanoate (n-C18:0) in the cytosol. Lysophospholipase L2 (2-acylglycerophosphoethanolamine, n-C18:0) (EC 3.1.1.5), encoded by WKI_RS02965 or WP_000487654.1.
- 2-Acyl-sn-glycero-3-phosphoethanolamine (n-C18:1) + H2O → sn-Glycero-3-phosphoethanolamine + H+ + octadecenoate (n-C18:1) in the cytosol. Lysophospholipase L2 (2-acylglycerophosphoethanolamine, n-C18:1) (EC 3.1.1.5), encoded by WKI_RS02965 or WP_000487654.1.
- 2-Acyl-sn-glycero-3-phosphoglycerol (n-C12:0) + H2O → laurate + Glycerophosphoglycerol + H+ in the cytosol. Lysophospholipase L2 (2-acylglycerophosphoglycerol, n-C12:0) (EC 3.1.1.5), encoded by WKI_RS02965 or WP_000487654.1.
- 2-Acyl-sn-glycero-3-phosphoglycerol (n-C14:0) + H2O → Glycerophosphoglycerol + H+ + tetradecanoate (n-C14:0) in the cytosol. Lysophospholipase L2 (2-acylglycerophosphoglycerol, n-C14:0) (EC 3.1.1.5), encoded by WP_000487654.1 or WKI_RS02965.
- 2-Acyl-sn-glycero-3-phosphoglycerol (n-C14:1) + H2O → Glycerophosphoglycerol + H+ + tetradecenoate (n-C14:1) in the cytosol. Lysophospholipase L2 (2-acylglycerophosphoglycerol, n-C14:1) (EC 3.1.1.5), encoded by WP_000487654.1 or WKI_RS02965.
- 2-Acyl-sn-glycero-3-phosphoglycerol (n-C16:0) + H2O → Glycerophosphoglycerol + H+ + Hexadecanoate (n-C16:0) in the cytosol. Lysophospholipase L2 (2-acylglycerophosphoglycerol, n-C16:0) (EC 3.1.1.5), encoded by WKI_RS02965 or WP_000487654.1.
- 2-Acyl-sn-glycero-3-phosphoglycerol (n-C16:1) + H2O → Glycerophosphoglycerol + H+ + Hexadecenoate (n-C16:1) in the cytosol. Lysophospholipase L2 (2-acylglycerophosphoglycerol, n-C16:1) (EC 3.1.1.5), encoded by WKI_RS02965 or WP_000487654.1.
- 2-Acyl-sn-glycero-3-phosphoglycerol (n-C18:0) + H2O → Glycerophosphoglycerol + H+ + octadecanoate (n-C18:0) in the cytosol. Lysophospholipase L2 (2-acylglycerophosphoglycerol, n-C18:0) (EC 3.1.1.5), encoded by WP_000487654.1 or WKI_RS02965.
- 2-Acyl-sn-glycero-3-phosphoglycerol (n-C18:1) + H2O → Glycerophosphoglycerol + H+ + octadecenoate (n-C18:1) in the cytosol. Lysophospholipase L2 (2-acylglycerophosphoglycerol, n-C18:1) (EC 3.1.1.5), encoded by WKI_RS02965 or WP_000487654.1.
- H2O + Serine phosphoethanolamine ⇌ O-phosphonatoethanaminium(1-) + H+ + L-serine in the cytosol. Serine-phosphoethanolamine ethanolaminephosphohydrolase, encoded by WKI_RS06375 or WKI_RS06980.
- CTP + O-phosphonatoethanaminium(1-) + H+ → CDP-ethanolamine(1-) + Diphosphate in the cytosol. Phosphoethanolamine Cytidyltransferase (EC 2.7.7.14), encoded by WKI_RS18770.
- 1-alkyl 2-acylglycerol + CDP-ethanolamine(1-) + H+ → 1-alkyl 2-acylglycerol 3-phosphoethanolamine + CMP + H2O in the cytosol. Alkyl Acylglycerol Phosphoethanolamine Transferase, encoded by WP_000964131.1 or WKI_RS21400.
- S-Adenosyl-L-methionine + O-phosphonatoethanaminium(1-) ⇌ N-methylethanolaminium phosphate(1-) + S-Adenosyl-L-homocysteine + H+ in the cytosol. S-Adenosyl-L-Methionine:Ethanolamine-Phosphate N-Methyltransferase (EC 2.1.1.103), encoded by WP_000139065.1.
- N-methylethanolaminium phosphate(1-) + CTP + H+ ⇌ CDP-N-methylethanolamine + Diphosphate in the cytosol. CTP:N-methylethanolamine-phosphate cytidylyltransferase, encoded by WP_000246138.1 or WKI_RS08560.